2-Oxocarboxylic acid metabolism - Lactobacillus helveticus R0052
KEGG pathway lhr01210
Organism: Lactobacillus helveticus R0052 (Prokaryotes > Bacteria > Bacilli > Lactobacillus)
Projected from a reference pathway through KEGG orthologs, so not all of it need apply to this organism.
Class: Pathway map

## Reactions
3-Methyl-2-oxobutanoic acid <=> L-Valine. L-Valine + 2-Oxoglutarate <=> 3-Methyl-2-oxobutanoic acid + L-Glutamate (R01214, EC 2.6.1.42). Catalysed by branched-chain amino acid aminotransferase: R0052_04375.
(S)-3-Methyl-2-oxopentanoic acid <=> L-Isoleucine. L-Isoleucine + 2-Oxoglutarate <=> (S)-3-Methyl-2-oxopentanoic acid + L-Glutamate (R02199, EC 2.6.1.42). Catalysed by branched-chain amino acid aminotransferase: R0052_04375.
L-Aspartate => 4-Phospho-L-aspartate. ATP + L-Aspartate <=> ADP + 4-Phospho-L-aspartate (R00480, EC 2.7.2.4). Catalysed by aspartate kinase: R0052_07405.
4-Phospho-L-aspartate => L-Aspartate 4-semialdehyde. L-Aspartate 4-semialdehyde + Orthophosphate + NADP+ <=> 4-Phospho-L-aspartate + NADPH + H+ (R02291, EC 1.2.1.11). Catalysed by aspartate-semialdehyde dehydrogenase: R0052_07370.
2-Oxobutanoate <=> (S)-2-Aminobutanoate. (S)-2-Aminobutanoate + 2-Oxoglutarate <=> 2-Oxobutanoate + L-Glutamate (R10991, EC 2.6.1.42). Catalysed by branched-chain amino acid aminotransferase: R0052_04375.
4-Methyl-2-oxopentanoate <=> L-Leucine. L-Leucine + 2-Oxoglutarate <=> 4-Methyl-2-oxopentanoate + L-Glutamate (R01090, EC 2.6.1.42). Catalysed by branched-chain amino acid aminotransferase: R0052_04375.
Links 2-Oxo-5-methylthiopentanoic acid and Homomethionine. 2-Oxo-5-methylthiopentanoic acid + L-Amino acid <=> Homomethionine + 2-Oxo acid (R08622, EC 2.6.1.-). Catalysed by branched-chain amino acid aminotransferase: R0052_04375.
Links 2-Oxo-6-methylthiohexanoic acid and Dihomomethionine. 2-Oxo-6-methylthiohexanoic acid + L-Amino acid <=> Dihomomethionine + 2-Oxo acid (R08626, EC 2.6.1.-). Catalysed by branched-chain amino acid aminotransferase: R0052_04375.
